AGORA2 Enterococcus faecalis ATCC 29200: Exchange/demand reaction
Organism: Enterococcus faecalis ATCC 29200
192 reactions and 138 genes.

reaction | equation | compartment | EC | gene rule | PMID
Demand for ATP, Cytosolic | ATP + H2O -> ADP + H+ + phosphate | cytosol | - | - | -
DNA replication | -> DNA replication | cytosol | - | (WP_002386424.1 or UMK_RS04465) and (WP_002356013.1 or UMK_RS04440) and UMK_RS15855 and UMK_RS11675 and (UMK_RS10285 or UMK_RS08265) and (UMK_RS11830 or WP_002357484.1) and (UMK_RS11285 or WP_002357626.1) and (UMK_RS11205 or WP_002386496.1_B or WP_002357644.1 or WP_002386496.1_A) and UMK_RS14505 and UMK_RS11670 and unknown gene and (UMK_RS18185 or UMK_RS04475 or WP_002385820.1 or WP_002364599.1 or WP_002386505.1_B or UMK_RS03740 or WP_002386454.1 or UMK_RS04035 or WP_002386505.1_A) and unknown gene and UMK_RS04445 and UMK_RS11345 and UMK_RS11290 and UMK_RS17465 and UMK_RS07520 and UMK_RS17315 and (UMK_RS04460 or WP_002359210.1) and UMK_RS09075 and UMK_RS15765 and UMK_RS07515 | -
Protein biosynthesis | -> Protein biosynthesis | cytosol | - | UMK_RS14320 and UMK_RS14360 and UMK_RS05255 and UMK_RS05250 and UMK_RS07540 and UMK_RS05165 and UMK_RS05205 and UMK_RS14285 and UMK_RS05460 and UMK_RS12050 and UMK_RS05240 and UMK_RS16630 and UMK_RS05280 and UMK_RS16205 and UMK_RS08420 and UMK_RS08705 and UMK_RS05245 and UMK_RS14160 and UMK_RS05175 and UMK_RS04490 and UMK_RS08875 and UMK_RS08415 and UMK_RS05135 and UMK_RS12655 and UMK_RS07535 and UMK_RS17420 and UMK_RS05225 and UMK_RS14315 and UMK_RS13000 and UMK_RS05285 and (UMK_RS13975 or UMK_RS15375) and (UMK_RS06675 or UMK_RS06935 or UMK_RS09095) and UMK_RS05180 and UMK_RS12995 and UMK_RS09510 and (WP_002367438.1 or UMK_RS17455) and UMK_RS05185 and UMK_RS17190 and UMK_RS04635 and UMK_RS05260 and UMK_RS17875 and UMK_RS05160 and (WP_002386337.1 or UMK_RS05435) and UMK_RS04645 and (UMK_RS04225 or UMK_RS04870) and UMK_RS05290 and UMK_RS05190 and UMK_RS15545 and UMK_RS07530 and UMK_RS05235 and UMK_RS08490 and UMK_RS05215 and UMK_RS05300 and UMK_RS05220 and UMK_RS04480 and UMK_RS14490 and UMK_RS05195 and UMK_RS10825 and UMK_RS09785 and UMK_RS04435 and UMK_RS07890 and UMK_RS05130 and UMK_RS09515 and UMK_RS05200 and UMK_RS04470 and (UMK_RS15615 or UMK_RS06945 or UMK_RS17800 or UMK_RS16195) and unknown gene and UMK_RS17165 and UMK_RS14620 and UMK_RS08715 and UMK_RS15550 and UMK_RS15555 and UMK_RS05210 and (UMK_RS07060 or UMK_RS12260) and (UMK_RS05230 or UMK_RS06930 or UMK_RS17795) and UMK_RS17870 and UMK_RS05170 | -
RNA transcription | -> RNA transcription | cytosol | - | (UMK_RS04430 or WP_002356011.1) and UMK_RS05295 and UMK_RS17905 and unknown gene and UMK_RS17900 and UMK_RS17320 and UMK_RS11210 and UMK_RS11380 and UMK_RS09875 and UMK_RS12660 and UMK_RS10235 and UMK_RS09870 and unknown gene | -
Boundary reactions, cytosol, leaves the system: 2-(Hydroxymethyl)phenol; 4-Hydroxy-benzyl alcohol; 5-deoxyribose; 5-Methylthio-D-ribose; S-Adenosyl-4-methylthio-2-oxobutanoate; glycolaldehyde; Hydroquinone; Sodium; teichuronic acid (GlcA + GalNac, 45 repeating unit).
Boundary reactions, cytosol, both ways: 4,5-dihydroxy-2,3-pentanedione; Produced biomass; Peptidoglycan polymer (n-1 subunits).
Boundary reactions, extracellular space, both ways: 1,5-Diaminopentane; 2-Oxobutanoate; L-dopa; 4-Aminobenzoate; 4-Amino-5-hydroxymethyl-2-methylpyrimidine; 5-Fluorouracil; 5-Methyltetrahydrofolate; 7-Aminoclonazepam; chenodeoxycholate; Acetate; Acetaldehyde; N-acetyl-D-glucosamine; (R)-Acetoin; Adenine; Adenosine; Adenosylcobalamin; L-alanine; L-alanyl-L-aspartate; L-alanyl-L-glutamine; L-alanyl-L-glutamate; L-alanylglycine; L-alanyl-L-histidine; L-alanyl-L-leucine; L-alanyl-L-threonine; Allantoin; 7-Amino Nitrozepam; L-arabinose; Arbutin; L-arginine; Arsenobetaine; L-asparagine; L-aspartate; Biotin; calcium(2+); Cob(I)alamin; Cob(II)alamin; Cadmium; cellobiose; L-cysteinylglycine; Chloramphenicol; Choline; Cholate; Choline sulfate; Citrate; Chloride; Carbon dioxide; Co2+; L-Carnitine; cytosine; crotonobetaine; Cu2+; L-cysteine; Clonazepam; deoxycholic acid; Dextrin; Gemcitabine; 2,2-Difluorodeoxyuridine; glycochenodeoxycholate; Dopamine; 2-deoxy-D-ribose; Ethanolamine; Ethanol; 5-Fluorocytosine; Fe2+; Fe3+; Ferrichrome; Folate; Formate; D-Fructose; D-Galactose; galactitol; D-Glucosamine; gamma-butyrobetaine; glycocholate; D-glucose; D-gluconate; L-glutamine; L-glutamate; Glycine; Glycyl-L-asparagine; Glycyl-L-aspartate; glycine betaine; Glycerol; Gly-Cys; Glycyl-L-glutamine; Glycyl-L-glutamate; Glycylleucine; Glycyl-L-methionine; Glycylphenylalanine; Glycylproline; Glycyl-L-tyrosine; Guanine; proton; Water; Hydrogen sulfide; Hg2+; L-histidine; Hypoxanthine; L-isoleucine; potassium; Kestose (2 fru, 1 glc inulin-type fructo-oligosaccharide); Kestopentaose (4 fru, 1 glc inulin-type fructo-oligosaccharide); Kestotetraose (3 fru, 1 glc inulin-type fructo-oligosaccharide); L-lactate; Lactulose; Lactose; L-leucine; L-lysine; L-malate; Maltose; Maltohexaose; maltotriose; D-Mannose; D-Methionine; L-methionine; L-methionyl-L-alanine; L-methionine-R-sulfoxide; L-Methionine Sulfoxide; magnesium; Mn2+; D-Mannitol; Menaquinone 7; Menaquinone 8; Sodium; Nicotinate; Nitrosochloramphenicol; Ammonium; NMN; Nitrite; Nitrate; Nitrazepam, Benzalin, Neozepam; O2; octadecanoate (n-C18:0); Ornithine; Lead; L-phenylalanine; Protoheme; hydrogenphosphate; Pimelate; (R)-Pantothenate; Diphosphate; L-proline; Putrescine; Pyridoxamine; Pyridoxal; Pyridoxine; Pyruvate; Ubiquinone-8; R406; R788 (Fostamatinib).
Boundary reactions, extracellular space, both ways: D-ribose; Riboflavin; Salicin; D-glucitol; L-serine; sulfate; Spermidine; Succinate; Sucrose; Taurine; taurocholate; taurochenodeoxycholate; Taurodeoxycholic acid; 5,6,7,8-Tetrahydrofolate; Thiamin; L-threonine; trimethylamine; Trimethylamine N-oxide; Trehalose; L-tryptophan; Tyramine; L-tyrosine; uracil; L-valine; Xanthine; Zinc.

Genes: WP_002386424.1, UMK_RS04465, WP_002356013.1, UMK_RS04440, UMK_RS15855, UMK_RS11675, UMK_RS10285, UMK_RS08265, UMK_RS11830, WP_002357484.1, UMK_RS11285, WP_002357626.1, UMK_RS11205, WP_002386496.1_B, WP_002357644.1, WP_002386496.1_A, UMK_RS14505, UMK_RS11670, UMK_RS18185, UMK_RS04475, WP_002385820.1, WP_002364599.1, WP_002386505.1_B, UMK_RS03740, WP_002386454.1, UMK_RS04035, WP_002386505.1_A, UMK_RS04445, UMK_RS11345, UMK_RS11290, UMK_RS17465, UMK_RS07520, UMK_RS17315, UMK_RS04460, WP_002359210.1, UMK_RS09075, UMK_RS15765, UMK_RS07515, UMK_RS14320, UMK_RS14360, UMK_RS05255, UMK_RS05250, UMK_RS07540, UMK_RS05165, UMK_RS05205, UMK_RS14285, UMK_RS05460, UMK_RS12050, UMK_RS05240, UMK_RS16630, UMK_RS05280, UMK_RS16205, UMK_RS08420, UMK_RS08705, UMK_RS05245, UMK_RS14160, UMK_RS05175, UMK_RS04490, UMK_RS08875, UMK_RS08415, UMK_RS05135, UMK_RS12655, UMK_RS07535, UMK_RS17420, UMK_RS05225, UMK_RS14315, UMK_RS13000, UMK_RS05285, UMK_RS13975, UMK_RS15375, UMK_RS06675, UMK_RS06935, UMK_RS09095, UMK_RS05180, UMK_RS12995, UMK_RS09510, WP_002367438.1, UMK_RS17455, UMK_RS05185, UMK_RS17190, UMK_RS04635, UMK_RS05260, UMK_RS17875, UMK_RS05160, WP_002386337.1, UMK_RS05435, UMK_RS04645, UMK_RS04225, UMK_RS04870, UMK_RS05290, UMK_RS05190, UMK_RS15545, UMK_RS07530, UMK_RS05235, UMK_RS08490, UMK_RS05215, UMK_RS05300, UMK_RS05220, UMK_RS04480, UMK_RS14490, UMK_RS05195, UMK_RS10825, UMK_RS09785, UMK_RS04435, UMK_RS07890, UMK_RS05130, UMK_RS09515, UMK_RS05200, UMK_RS04470, UMK_RS15615, UMK_RS06945, UMK_RS17800, UMK_RS16195, UMK_RS17165, UMK_RS14620, UMK_RS08715, UMK_RS15550, UMK_RS15555, UMK_RS05210, UMK_RS07060, UMK_RS12260, UMK_RS05230, UMK_RS06930, UMK_RS17795, UMK_RS17870, UMK_RS05170, UMK_RS04430, WP_002356011.1, UMK_RS05295, UMK_RS17905, UMK_RS17900, UMK_RS17320, UMK_RS11210, UMK_RS11380, UMK_RS09875, UMK_RS12660, UMK_RS10235, UMK_RS09870